One subsystem of SRR9275399.asm1 (Gibbons-Lab/2021_microbiome_course_data), a genome-scale metabolic model of an organism or community that the file does not name: 64 reactions and 51 genes.
The model file names no subsystems; reactions are grouped by the subsystem or pathway that their identifiers have in BiGG, VMH, KEGG or MetaCyc, so a group may be only a fragment of its pathway.

reaction | equation | compartment | EC | gene rule | PMID
Calcium / sodium antiporter (1:1) | Calcium [cytosol] + Sodium [periplasm] ⇌ Calcium [periplasm] + Sodium [cytosol] | several | - | k79_95_15 | -
Copper (Cu+2) ABC transporter (periplasm) | ATP [cytosol] + Copper [cytosol] + H2O [cytosol] → ADP [cytosol] + Copper [periplasm] + H+ [cytosol] + Phosphate [cytosol] | several | 3.6.3.4 | k79_317_28 or k79_91_13 | -
23dhbsz3  Fe III import | 2-3-dihydroxybenzoylserine trimer-Fe-III [extracellular space] + H+ [periplasm] → 2-3-dihydroxybenzoylserine trimer-Fe-III [periplasm] + H+ [cytosol] | several | - | k79_273_25 | -
23dhbsz3 Fe III transport via ABC system periplasm | ATP [cytosol] + 2-3-dihydroxybenzoylserine trimer-Fe-III [periplasm] + H2O [cytosol] → ADP [cytosol] + 2-3-dihydroxybenzoylserine trimer-Fe-III [cytosol] + H+ [cytosol] + Phosphate [cytosol] | several | - | k79_273_15 and k79_298_26 | -
Fe3dhbzs3 Fe III reduction and offloading | Flavin adenine dinucleotide reduced + 2 2-3-dihydroxybenzoylserine trimer-Fe-III → 2 2-3-dihydroxybenzoylserine trimer + Flavin adenine dinucleotide oxidized + 2 Fe2+ + 4 H+ | cytosol | - | - | -
23DHBS polymer hydrolase | 2-3-dihydroxybenzoylserine trimer + H2O → 2-3-dihydroxybenzoylserine dimer + 2,3-dihydroxybenzoylserine + H+ | cytosol | - | - | -
23DHBS polymer hydrolase | 2-3-dihydroxybenzoylserine dimer + H2O → 2 2,3-dihydroxybenzoylserine + H+ | cytosol | - | - | -
Iron (Fe+2) transport out via proton antiport (periplasm) | Fe2+ [cytosol] + H+ [periplasm] → Fe2+ [periplasm] + H+ [cytosol] | several | - | k79_106_20 | -
Iron (II) transport via ABC system (periplasm) | ATP [cytosol] + Fe2+ [periplasm] + H2O [cytosol] → ADP [cytosol] + Fe2+ [cytosol] + H+ [cytosol] + Phosphate [cytosol] | several | - | k79_233_1 or k79_317_53 | -
Ferroxidase | 4 Fe2+ + 4 H+ + O2 → 4 Iron (Fe3+) + 2 H2O | cytosol | 1.16.3.1 | k79_114_4 | -
Iron (II) transport in via proton symport (periplasm) | Fe2+ [periplasm] + H+ [periplasm] → Fe2+ [cytosol] + H+ [cytosol] | several | - | k79_313_1 | -
Ferroxidase | 4 Fe2+ + 4 H+ + O2 → 4 Iron (Fe3+) + 2 H2O | periplasm | 1.16.3.1 | - | -
Iron (III) transport via ABC system (periplasm to cytoplasm) | ATP [cytosol] + Iron (Fe3+) [periplasm] + H2O [cytosol] → ADP [cytosol] + Iron (Fe3+) [cytosol] + H+ [cytosol] + Phosphate [cytosol] | several | 3.6.3.30 | k79_220_15 | -
Iron transport from ferric-dicitrate via ABC system (periplasm) | ATP [cytosol] + Fe(III)dicitrate [periplasm] + H2O [cytosol] → ADP [cytosol] + 2 Citrate [cytosol] + Iron (Fe3+) [cytosol] + H+ [cytosol] + Phosphate [cytosol] | several | - | (k79_273_49 and k79_314_9) or (k79_273_50 and k79_298_26) or (k79_273_14 and k79_273_15 and k79_273_49) | -
Fe-enterobactin transport via ABC system (periplasm) | ATP [cytosol] + Fe-enterobactin [periplasm] + H2O [cytosol] → ADP [cytosol] + Fe-enterobactin [cytosol] + H+ [cytosol] + Phosphate [cytosol] | several | 3.6.3.34 | (k79_273_15 and k79_298_26) or (k79_273_15 and k79_273_49 and k79_298_26) | -
Fe-enterobactin reduction (Fe(III)-unloading) | Flavin adenine dinucleotide reduced + 2 Fe-enterobactin → 2 Enterochelin + Flavin adenine dinucleotide oxidized + 2 Fe2+ + 2 H+ | cytosol | - | - | -
Enterochelin transport (secretion periplasm) | Enterochelin [periplasm] + H+ [periplasm] → Enterochelin [extracellular space] + H+ [cytosol] | several | - | - | -
Mercury (Hg+2) ABC transporter (periplasm) | ATP [cytosol] + H2O [cytosol] + Mercury charged 2 [cytosol] → ADP [cytosol] + H+ [cytosol] + Mercury charged 2 [periplasm] + Phosphate [cytosol] | several | - | k79_91_13 | -
Mercury (Hg+2) transport out via proton antiport (periplasm) | H+ [periplasm] + Mercury charged 2 [cytosol] → H+ [cytosol] + Mercury charged 2 [periplasm] | several | - | k79_106_20 | -
Magnesium (+2) transport in via diffusion | Magnesium [periplasm] → Magnesium [cytosol] | several | - | k79_317_115 | -
Magnesium (Mg+2) ABC transporter (ubtake, periplasm) | ATP [cytosol] + H2O [cytosol] + Magnesium [periplasm] → ADP [cytosol] + H+ [cytosol] + Magnesium [cytosol] + Phosphate [cytosol] | several | 3.6.3.2 | k79_266_12 or (k79_223_52 and k79_317_115) | -
Sodium proton antiporter (H:NA is 2) (periplasm) | 2 H+ [periplasm] + Sodium [cytosol] → 2 H+ [cytosol] + Sodium [periplasm] | several | - | k79_244_5 | -
Sodium transport out via proton antiport (cytoplasm to periplasm) | H+ [periplasm] + Sodium [cytosol] → H+ [cytosol] + Sodium [periplasm] | several | - | k79_223_12 or k79_231_6 or k79_241_36 | -
Ammonia reversible transport (periplasm) | Ammonium [periplasm] ⇌ Ammonium [cytosol] | several | - | k79_208_11 (can also be spontaneous) | -
O2 transport via diffusion (periplasm) | O2 [periplasm] ⇌ O2 [cytosol] | several | - | none (spontaneous) | -
Phosphate reversible transport via symport (periplasm) | H+ [periplasm] + Phosphate [periplasm] → H+ [cytosol] + Phosphate [cytosol] | several | - | k79_217_99 | -
Phosphate export via facillated diffusion (periplasm) | Phosphate [cytosol] → Phosphate [periplasm] | several | - | k79_266_15 | -
Phosphate transport via ABC system (uptake, periplasm) | ATP [cytosol] + H2O [cytosol] + Phosphate [periplasm] → ADP [cytosol] + H+ [cytosol] + 2 Phosphate [cytosol] | several | 3.6.3.27 | k79_302_7 and k79_302_8 and k79_302_9 | -
Salmochelin s2 Fe III import | H+ [periplasm] + Salmochelin-S2-Fe-III [extracellular space] → H+ [cytosol] + Salmochelin-S2-Fe-III [periplasm] | several | - | k79_307_26 | -
Salmochelin s2 Fe III transport via ABC system periplasm | ATP [cytosol] + H2O [cytosol] + Salmochelin-S2-Fe-III [periplasm] → ADP [cytosol] + H+ [cytosol] + Phosphate [cytosol] + Salmochelin-S2-Fe-III [cytosol] | several | - | (k79_273_15 and k79_298_26) or (k79_273_15 and k79_273_49 and k79_298_26) | -
Salmochelin s2 Fe III reduction and offloading | Reduced FMN + 2 Salmochelin-S2-Fe-III → 2 Fe2+ + FMN C17H19N4O9P + 4 H+ + 2 Salmochelin-S2 | cytosol | - | - | -
Salmochelin s2 hydrolase | H2O + Salmochelin-S2 → Salmochelin-S1 + Salmochelin-SX | cytosol | - | - | -
Salmochelin s1 hydrolase | H2O + Salmochelin-S1 → 2,3-dihydroxybenzoylserine + Salmochelin-SX + H+ | cytosol | - | - | -
Salmochelin S4 Fe III transport via ABC system periplasm | ATP [cytosol] + H2O [cytosol] + Salmochelin-S4-Fe-III [periplasm] → ADP [cytosol] + H+ [cytosol] + Phosphate [cytosol] + Salmochelin-S4-Fe-III [cytosol] | several | - | (k79_273_15 and k79_298_26) or (k79_273_15 and k79_273_49 and k79_298_26) | -
Salmochelin S4 Fe III reduction Fe III unloading | Reduced FMN + 2 Salmochelin-S4-Fe-III → 2 Fe2+ + FMN C17H19N4O9P + 4 H+ + 2 Salmochelin-S4 | cytosol | - | - | -
Salmochelin S4 transport secretion periplasm | H+ [periplasm] + Salmochelin-S4 [periplasm] → H+ [cytosol] + Salmochelin-S4 [extracellular space] | several | - | - | -
Selenite transport via diffusion, cytosol | Selenite [extracellular space] ⇌ Selenite [cytosol] | several | - | - | -
Selenatenate transport via ABC system (periplasm) | ATP [cytosol] + H2O [cytosol] + Selenate [periplasm] → ADP [cytosol] + H+ [cytosol] + Phosphate [cytosol] + Selenate [cytosol] | several | - | k79_104_6 or k79_120_8 or k79_147_20 | -
SELt | Selenate [extracellular space] ⇌ Selenate [cytosol] | several | - | - | -
Selenate transport via proton symport (periplasm) | 2 H+ [periplasm] + Selenate [periplasm] → 2 H+ [cytosol] + Selenate [cytosol] | several | - | k79_147_20 | -
Selenite ABC transporter (periplasm) | ATP [cytosol] + H2O [cytosol] + Selenite [periplasm] → ADP [cytosol] + H+ [cytosol] + Phosphate [cytosol] + Selenite [cytosol] | several | - | k79_147_20 | -
Selenite transport via proton symport (periplasm) | H+ [periplasm] + Selenite [periplasm] → H+ [cytosol] + Selenite [cytosol] | several | - | k79_147_20 | -
Sulfate transport in via proton symport (periplasm to cytoplasm) | H+ [periplasm] + Sulfate [periplasm] → H+ [cytosol] + Sulfate [cytosol] | several | - | k79_61_45 | -
Sulfate transport via ABC system (periplasm) | ATP [cytosol] + H2O [cytosol] + Sulfate [periplasm] → ADP [cytosol] + H+ [cytosol] + Phosphate [cytosol] + Sulfate [cytosol] | several | 3.6.3.25 | k79_104_6 or k79_147_20 or k79_217_132 or k79_302_8 | -
Thiosulfate transport via ABC system (periplasm) | ATP [cytosol] + H2O [cytosol] + Thiosulfate [periplasm] → ADP [cytosol] + H+ [cytosol] + Phosphate [cytosol] + Thiosulfate [cytosol] | several | 3.6.3.25 | k79_104_6 or k79_147_20 | -
Cadmium (Cd+2) ABC transporter (periplasm) | ATP [cytosol] + Cadmium [cytosol] + H2O [cytosol] → ADP [cytosol] + Cadmium [periplasm] + H+ [cytosol] + Phosphate [cytosol] | several | 3.6.3.3, 3.6.3.46 | k79_91_13 | -
Cadmium (+2) transport in via permease (no H+) | Cadmium [periplasm] → Cadmium [cytosol] | several | - | - | -
Cadmium (Cd+2) transport out via proton antiport (periplasm) | Cadmium [cytosol] + H+ [periplasm] → Cadmium [periplasm] + H+ [cytosol] | several | - | k79_106_20 | -
Chloride transport out via proton antiport (2:1) (periplasm) | 2 Chloride [cytosol] + H+ [periplasm] → 2 Chloride [periplasm] + H+ [cytosol] | several | - | k79_298_19 or k79_57_40 | -
Chloride ion transport in via diffusion (periplasm) | Chloride [periplasm] → Chloride [cytosol] | several | - | - | -
Cobalt (Co+2) ABC transporter (periplasm) | ATP [cytosol] + Co2+ [cytosol] + H2O [cytosol] → ADP [cytosol] + Co2+ [periplasm] + H+ [cytosol] + Phosphate [cytosol] | several | - | k79_220_15 or k79_91_13 | -
Cobalt II transport via ABC system periplasm I | ATP [cytosol] + Co2+ [periplasm] + H2O [cytosol] → ADP [cytosol] + Co2+ [cytosol] + H+ [cytosol] + Phosphate [cytosol] | several | - | k79_194_9 or k79_220_15 or k79_230_33 | -
Cobalt (Co+2) transport out via proton antiport (periplasm) | Co2+ [cytosol] + H+ [periplasm] → Co2+ [periplasm] + H+ [cytosol] | several | - | k79_106_20 | -
Potassium ABC transporter (periplasm) | ATP [cytosol] + H2O [cytosol] + Potassium [periplasm] → ADP [cytosol] + H+ [cytosol] + Potassium [cytosol] + Phosphate [cytosol] | several | 3.6.3.10, 3.6.3.12 | (k79_37_10 and k79_37_9) or (k79_37_10 and k79_37_8 and k79_37_9) or (k79_37_10 and k79_37_6 and k79_37_8 and k79_37_9) | -
Potassium transport out via proton antiport (periplasm) | H+ [periplasm] + Potassium [cytosol] → H+ [cytosol] + Potassium [periplasm] | several | - | k79_226_13 or k79_231_6 or k79_241_36 or k79_258_15 or k79_63_53 | -
Potassium transport in via proton symport (periplasm) | H+ [periplasm] + Potassium [periplasm] → H+ [cytosol] + Potassium [cytosol] | several | - | k79_258_24 or k79_298_16 or (k79_258_24 and k79_258_25) | -
Manganese (Mn+2) transport out via proton antiport (periplasm) | H+ [periplasm] + Manganese [cytosol] → H+ [cytosol] + Manganese [periplasm] | several | - | k79_106_20 | -
Manganese Mn2 transport via ABC system periplasm | ATP [cytosol] + H2O [cytosol] + Manganese [periplasm] → ADP [cytosol] + H+ [cytosol] + Manganese [cytosol] + Phosphate [cytosol] | several | 3.6.3.35 | k79_106_8 or k79_317_53 | -
Nickle (Ni+2) ABC transporter (periplasm) | ATP [cytosol] + H2O [cytosol] + Nickel [cytosol] → ADP [cytosol] + H+ [cytosol] + Nickel [periplasm] + Phosphate [cytosol] | several | 3.6.3.24 | k79_91_13 | -
Nickel transport via ABC system (uptake, periplasm) | ATP [cytosol] + H2O [cytosol] + Nickel [periplasm] → ADP [cytosol] + H+ [cytosol] + Nickel [cytosol] + Phosphate [cytosol] | several | 3.6.3.24 | k79_220_15 | -
Nickle (Ni+2) transport out via proton antiport (periplasm) | H+ [periplasm] + Nickel [cytosol] → H+ [cytosol] + Nickel [periplasm] | several | - | k79_106_20 | -
Zinc (Zn+2) ABC transporter, efflux (periplasm) | ATP [cytosol] + H2O [cytosol] + Zinc [cytosol] → ADP [cytosol] + H+ [cytosol] + Phosphate [cytosol] + Zinc [periplasm] | several | 3.6.3.5 | k79_91_13 | -
Zinc (Zn+2) transport via ABC system (periplasm) | ATP [cytosol] + H2O [cytosol] + Zinc [periplasm] → ADP [cytosol] + H+ [cytosol] + Phosphate [cytosol] + Zinc [cytosol] | several | 3.6.3.5 | k79_106_8 or (k79_106_8 and k79_317_53) or (k79_106_8 and k79_106_9 and k79_317_53) | -
Zinc (Zn+2) transport out via proton antiport (periplasm) | H+ [periplasm] + Zinc [cytosol] → H+ [cytosol] + Zinc [periplasm] | several | - | k79_106_20 | -

Subsystem: Inorganic Ion Transport and Metabolism